MetaCyc:L-arginine biosynthesis I (via L-ornithine) in an organism or community that the file does not name
Subsystem of Model Exported from COBRA Toolbox (emilpaulitz/PCM), a genome-scale metabolic model of an organism or community that the file does not name. It holds 6 reactions and 5 genes.

- H2O, water + 2 Adenosine 5-triphosphate + Glutamine + Bicarbonate + 3.20597 prot_G00047 + 1.25706 prot_G00860 => 2 Adenosine 5-diphosphate + Orthophosphate + Glutamate + 2 H+, proton + Carbamoyl phosphate in the chloroplast. CBP synthase (EC 6.3.5.5), encoded by ATSah_0_1G36610 and ATSah_0_3G36630.
- L-Arginine + 2 H+, proton + Fumarate + 0.00456731 prot_G01263 => N-(L-Arginino)succinate in the chloroplast. 2-(Nomega-L-arginino)succinate arginine-lyase (fumarate-forming) (reversible) (EC 4.3.2.1), encoded by ATSah_0_5G19160.
- N-(L-Arginino)succinate + 0.00456731 prot_G01263 => L-Arginine + 2 H+, proton + Fumarate in the chloroplast. 2-(Nomega-L-arginino)succinate arginine-lyase (fumarate-forming) (EC 4.3.2.1), encoded by ATSah_0_5G19160.
- L-Ornithine + Carbamoyl phosphate + 0.0126741 prot_G00250 => Orthophosphate + L-Citrulline in the chloroplast. Carbamoyl-phosphate:L-ornithine carbamoyltransferase (EC 2.1.3.3), encoded by ATSah_0_1G67350.
- Orthophosphate + L-Citrulline + 0.105617 prot_G00250 => L-Ornithine + Carbamoyl phosphate in the chloroplast. Carbamoyl-phosphate:L-ornithine carbamoyltransferase (reversible) (EC 2.1.3.3), encoded by ATSah_0_1G67350.
- Adenosine 5-triphosphate + Aspartate + L-Citrulline + 0.723137 prot_G00961 => Adenosine 5-monophosphate + Diphosphate, Pyrophosphate + N-(L-Arginino)succinate in the chloroplast. L-Citrulline:L-aspartate ligase (AMP-forming) (EC 6.3.4.5), encoded by ATSah_0_4G33050.

Genes: ATSah_0_1G36610, ATSah_0_3G36630, ATSah_0_5G19160, ATSah_0_1G67350, ATSah_0_4G33050